Cardiolipin Biosynthesis CL(14:0/16:1(9Z)/18:2(9Z,12Z)/14:0) (SMP0200177)

Organism: Homo sapiens
Category: Metabolite Pathway / Metabolic

Summary
Cardiolipin (CL) is an important component of the inner mitochondrial membrane where it constitutes about 20% of the total lipid composition. It is essential for the optimal function of numerous enzymes that are involved in mitochondrial energy metabolism (Wikipedia). Cardiolipin biosynthesis occurs mainly in the mitochondria, but there also exists an alternative synthesis route for CDP-diacylglycerol that takes place in the endoplasmic reticulum. This second route may supplement this pathway. All membrane-localized enzymes are coloured dark green in the image. First, dihydroxyacetone phosphate (or glycerone phosphate) from glycolysis is used by the cytosolic enzyme glycerol-3-phosphate dehydrogenase [NAD(+)] to synthesize sn-glycerol 3-phosphate. Second, the mitochondrial outer membrane enzyme glycerol-3-phosphate acyltransferase esterifies an acyl-group to the sn-1 position of sn-glycerol 3-phosphate to form 1-acyl-sn-glycerol 3-phosphate (lysophosphatidic acid or LPA). Third, the enzyme 1-acyl-sn-glycerol-3-phosphate acyltransferase converts LPA into phosphatidic acid (PA or 1,2-diacyl-sn-glycerol 3-phosphate) by esterifying an acyl-group to the sn-2 position of the glycerol backbone. PA is then transferred to the inner mitochondrial membrane to continue cardiolipin synthesis. Fourth, magnesium-dependent phosphatidate cytidylyltransferase catalyzes the conversion of PA into CDP-diacylglycerol. Fifth, CDP-diacylglycerol--glycerol-3-phosphate 3-phosphatidyltransferase synthesizes phosphatidylglycerophosphate (PGP). Sixth, phosphatidylglycerophosphatase and protein-tyrosine phosphatase dephosphorylates PGP to form phosphatidylglycerol (PG). Last, cardiolipin synthase catalyzes the synthesis of cardiolipin by transferring a phosphatidyl group from a second CDP-diacylglycerol to PG. It requires a divalent metal cation cofactor.

Reactions among these elements
1. Dihydroxyacetone phosphate + NADH => Glycerol 3-phosphate + NAD; catalysed by Glycerol-3-phosphate dehydrogenase [NAD(+)], cytoplasmic (GPD1)
2. CDP-DG(14:0/16:1(9Z)) + Glycerol 3-phosphate => PGP(14:0/16:1(9Z)) + Cytidine monophosphate; catalysed by CDP-diacylglycerol--glycerol-3-phosphate 3-phosphatidyltransferase, mitochondrial
3. Tetradecanoyl-CoA  + Glycerol 3-phosphate => Coenzyme A + LysoPA(14:0/0:0); catalysed by Glycerol-3-phosphate acyltransferase (GPAM), glycerol-3-phosphate acyltransferase
4. LysoPA(14:0/0:0) + Palmitoleyl-CoA => Coenzyme A + PA(14:0/16:1(9Z)); catalysed by 1-Acyl-sn-glycerol-3-phosphate acyltransferase epsilon

Proteins
Glycerol-3-phosphate dehydrogenase [NAD(+)], cytoplasmic (GPD1, P21695); 1-Acyl-sn-glycerol-3-phosphate acyltransferase epsilon (AGPAT5, Q9NUQ2); Phosphatidate cytidylyltransferase 2 (CDS2, O95674); CDP-diacylglycerol--glycerol-3-phosphate 3-phosphatidyltransferase, mitochondrial (PGS1, Q32NB8); Phosphatidylglycerophosphatase and protein-tyrosine phosphatase 1 (PTPMT1, Q8WUK0); Cardiolipin synthase (CRLS1, Q9UJA2); Glycerol-3-phosphate acyltransferase

Genes in the diagram
GPAM

Metabolites
CDP-DG(14:0/16:1(9Z)); Coenzyme A; Cytidine monophosphate; Cytidine triphosphate; Dihydroxyacetone phosphate; Glycerol 3-phosphate; Hydrogen Ion; LysoPA(14:0/0:0); NAD; NADH; PA(14:0/16:1(9Z)); Palmitoleyl-CoA; PG(16:0/16:0); PGP(14:0/16:1(9Z)); Phosphate; Pyrophosphate; Tetradecanoyl-CoA ; Water

References
PMID 16678169, PMID 21173190, PMID 22409430, PMID 18238778, PMID 24549054, PMID 7772607, PMID 14702039, PMID 17974005